A KEGG organism pathway
Organism: Aulosira laxa (Prokaryotes > Bacteria > Cyanobacteriota > Aulosira) (part 2 of 2)
Derived from the reference map by orthology, which does not show that the pathway is active here.

## Reaction sequence 12 (genes listed for only part of it)
(6) New starting compound: Dimethylbenzimidazole => N1-(5-Phospho-alpha-D-ribosyl)-5,6-dimethylbenzimidazole. Reaction R04148. No gene is listed for this step.
(7) N1-(5-Phospho-alpha-D-ribosyl)-5,6-dimethylbenzimidazole => alpha-Ribazole. Reaction R04594. No gene is listed for this step.
(8) Adenosine-GDP-cobinamide + alpha-Ribazole => Cobamide coenzyme. Cobamide coenzyme + GMP <=> Adenosine-GDP-cobinamide + alpha-Ribazole (R05223, EC 2.7.8.26). Catalysed by adenosylcobinamide-GDP ribazoletransferase: cobS (NIES50_64700).

## Reaction sequence 13 (genes listed for only part of it)
(1) Malonyl-[acyl-carrier protein] => Malonyl-[acp] methyl ester. Reaction R09543. No gene is listed for this step.
(2) Malonyl-[acp] methyl ester => 3-Ketoglutaryl-[acp] methyl ester. Malonyl-[acp] methyl ester + Malonyl-[acyl-carrier protein] <=> 3-Ketoglutaryl-[acp] methyl ester + CO2 + Acyl-carrier protein (R10115, EC 2.3.1.179). Catalysed by 3-oxoacyl-[acyl-carrier-protein] synthase II: NIES50_04030, NIES50_14150.
(3) 3-Ketoglutaryl-[acp] methyl ester => 3-Hydroxyglutaryl-[acp] methyl ester. 3-Ketoglutaryl-[acp] methyl ester + NADPH + H+ <=> 3-Hydroxyglutaryl-[acp] methyl ester + NADP+ (R10116, EC 1.1.1.100). Catalysed by 3-oxoacyl-[acyl-carrier protein] reductase: NIES50_06540, NIES50_11760, NIES50_26330, fabG (NIES50_65810), NIES50_68370.
(4) 3-Hydroxyglutaryl-[acp] methyl ester => Enoylglutaryl-[acp] methyl ester. 3-Hydroxyglutaryl-[acp] methyl ester <=> Enoylglutaryl-[acp] methyl ester + H2O (R10117, EC 4.2.1.59). Catalysed by 3-hydroxyacyl-[acyl-carrier-protein] dehydratase: NIES50_36010.
(5) Enoylglutaryl-[acp] methyl ester => Glutaryl-[acp] methyl ester. Enoylglutaryl-[acp] methyl ester + NADPH + H+ <=> Glutaryl-[acp] methyl ester + NADP+ (R10118, EC 1.3.1.10). Catalysed by enoyl-[acyl-carrier protein] reductase I: NIES50_10500.
(6) Glutaryl-[acp] methyl ester => 3-Ketopimeloyl-[acp] methyl ester. Glutaryl-[acp] methyl ester + Malonyl-[acyl-carrier protein] <=> 3-Ketopimeloyl-[acp] methyl ester + CO2 + Acyl-carrier protein (R10119, EC 2.3.1.179). Catalysed by 3-oxoacyl-[acyl-carrier-protein] synthase II: NIES50_04030, NIES50_14150.
(7) 3-Ketopimeloyl-[acp] methyl ester => 3-Hydroxypimeloyl-[acp] methyl ester. 3-Ketopimeloyl-[acp] methyl ester + NADPH + H+ <=> 3-Hydroxypimeloyl-[acp] methyl ester + NADP+ (R10120, EC 1.1.1.100). Catalysed by 3-oxoacyl-[acyl-carrier protein] reductase: NIES50_06540, NIES50_11760, NIES50_26330, fabG, NIES50_68370.
(8) 3-Hydroxypimeloyl-[acp] methyl ester => Enoylpimeloyl-[acp] methyl ester. 3-Hydroxypimeloyl-[acp] methyl ester <=> Enoylpimeloyl-[acp] methyl ester + H2O (R10121, EC 4.2.1.59). Catalysed by 3-hydroxyacyl-[acyl-carrier-protein] dehydratase: NIES50_36010.
(9) Enoylpimeloyl-[acp] methyl ester => Pimeloyl-[acyl-carrier protein] methyl ester. Enoylpimeloyl-[acp] methyl ester + NADPH + H+ <=> Pimeloyl-[acyl-carrier protein] methyl ester + NADP+ (R10122, EC 1.3.1.10). Catalysed by enoyl-[acyl-carrier protein] reductase I: NIES50_10500.
(10) Pimeloyl-[acyl-carrier protein] methyl ester => Pimeloyl-[acyl-carrier protein]. Reaction R09725. No gene is listed for this step.

## Reaction sequence 14
(1) L-Glutamine => Carbamoyl phosphate. 2 ATP + L-Glutamine + HCO3- + H2O <=> 2 ADP + Orthophosphate + L-Glutamate + Carbamoyl phosphate (R00575, EC 6.3.5.5). Catalysed by carbamoyl-phosphate synthase large subunit: carB (NIES50_30020); carbamoyl-phosphate synthase small subunit: NIES50_64870.
(2) Carbamoyl phosphate => N-Carbamoyl-L-aspartate. Carbamoyl phosphate + L-Aspartate <=> Orthophosphate + N-Carbamoyl-L-aspartate (R01397, EC 2.1.3.2). Catalysed by aspartate carbamoyltransferase catalytic subunit: pyrB (NIES50_35670).
(3) N-Carbamoyl-L-aspartate => (S)-Dihydroorotate. (S)-Dihydroorotate + H2O <=> N-Carbamoyl-L-aspartate (R01993, EC 3.5.2.3). Catalysed by dihydroorotase: NIES50_13940, NIES50_18810.
(4) (S)-Dihydroorotate => Orotate. (S)-Dihydroorotate + Quinone <=> Orotate + Hydroquinone (R01868, EC 1.3.5.2). Catalysed by dihydroorotate dehydrogenase: NIES50_39250.
(5) Orotate + 5-Phospho-alpha-D-ribose 1-diphosphate => Orotidine 5'-phosphate. Orotidine 5'-phosphate + Diphosphate <=> Orotate + 5-Phospho-alpha-D-ribose 1-diphosphate (R01870, EC 2.4.2.10). Catalysed by orotate phosphoribosyltransferase: NIES50_08270; uridine monophosphate synthetase: NIES50_12310.
(6) Orotidine 5'-phosphate => UMP. Orotidine 5'-phosphate <=> UMP + CO2 (R00965, EC 4.1.1.23). Catalysed by orotidine-5'-phosphate decarboxylase: NIES50_63730; uridine monophosphate synthetase: NIES50_12310.

## Reaction sequence 15 (genes listed for only part of it)
(1) Sulfur-carrier protein => Adenylyl-[sulfur-carrier protein]. Reaction R07459. No gene is listed for this step.
(2) Adenylyl-[sulfur-carrier protein] => Thiocarboxy-[sulfur-carrier protein]. Reaction R07461. No gene is listed for this step.
(3) New starting compound: L-Tyrosine => Iminoglycine. Reaction R10246. No gene is listed for this step.
(4) 1-Deoxy-D-xylulose 5-phosphate + Iminoglycine + Thiocarboxy-[sulfur-carrier protein] => 2-[(2R,5Z)-2-Carboxy-4-methylthiazol-5(2H)-ylidene]ethyl phosphate. 1-Deoxy-D-xylulose 5-phosphate + Iminoglycine + Thiocarboxy-[sulfur-carrier protein] <=> 2-[(2R,5Z)-2-Carboxy-4-methylthiazol-5(2H)-ylidene]ethyl phosphate + Sulfur-carrier protein + 2 H2O (R10247, EC 2.8.1.10). Catalysed by thiazole synthase: thiG (NIES50_62090).
(5) 2-[(2R,5Z)-2-Carboxy-4-methylthiazol-5(2H)-ylidene]ethyl phosphate => 2-(2-Carboxy-4-methylthiazol-5-yl)ethyl phosphate. Reaction R09977. No gene is listed for this step.
(6) New starting compound: Aminoimidazole ribotide => 4-Amino-2-methyl-5-(phosphooxymethyl)pyrimidine. Aminoimidazole ribotide + S-Adenosyl-L-methionine <=> 4-Amino-2-methyl-5-(phosphooxymethyl)pyrimidine + 5'-Deoxyadenosine + L-Methionine + Formate + CO (R03472, EC 4.1.99.17). Catalysed by phosphomethylpyrimidine synthase: NIES50_08310.
(7) 4-Amino-2-methyl-5-(phosphooxymethyl)pyrimidine => 4-Amino-5-hydroxymethyl-2-methylpyrimidine diphosphate. ATP + 4-Amino-2-methyl-5-(phosphooxymethyl)pyrimidine <=> ADP + 4-Amino-5-hydroxymethyl-2-methylpyrimidine diphosphate (R04509, EC 2.7.4.7). Catalysed by hydroxymethylpyrimidine/phosphomethylpyrimidine kinase: NIES50_13760.
(8) 4-Amino-5-hydroxymethyl-2-methylpyrimidine diphosphate + 2-(2-Carboxy-4-methylthiazol-5-yl)ethyl phosphate => Thiamin monophosphate. 4-Amino-5-hydroxymethyl-2-methylpyrimidine diphosphate + 2-(2-Carboxy-4-methylthiazol-5-yl)ethyl phosphate <=> Thiamin monophosphate + Diphosphate + CO2 (R10712, EC 2.5.1.3). Catalysed by thiamine-phosphate pyrophosphorylase: NIES50_66610.
(9) Thiamin monophosphate => Thiamin diphosphate. ATP + Thiamin monophosphate <=> ADP + Thiamin diphosphate (R00617, EC 2.7.4.16). Catalysed by thiamine-monophosphate kinase: NIES50_36830.

## Reaction sequence 16 (genes listed for only part of it)
(1) L-Valine <=> 3-Methyl-2-oxobutanoic acid. Reaction R01214. No gene is listed for this step.
(2) 3-Methyl-2-oxobutanoic acid => 2-Dehydropantoate. 5,10-Methylenetetrahydrofolate + 3-Methyl-2-oxobutanoic acid + H2O <=> Tetrahydrofolate + 2-Dehydropantoate (R01226, EC 2.1.2.11). Catalysed by 3-methyl-2-oxobutanoate hydroxymethyltransferase: NIES50_15860.
(3) 2-Dehydropantoate => (R)-Pantoate. (R)-Pantoate + NADP+ <=> 2-Dehydropantoate + NADPH + H+ (R02472, EC 1.1.1.169). Catalysed by 2-dehydropantoate 2-reductase: NIES50_57850.
(4) New starting compound: L-Aspartate => beta-Alanine. L-Aspartate <=> beta-Alanine + CO2 (R00489, EC 4.1.1.11). Catalysed by aspartate 1-decarboxylase: NIES50_01080.
(5) (R)-Pantoate + beta-Alanine => Pantothenate. ATP + (R)-Pantoate + beta-Alanine <=> AMP + Diphosphate + Pantothenate (R02473, EC 6.3.2.1). Catalysed by pantoate ligase / CMP/dCMP kinase: NIES50_51270.

## Reaction sequence 17 (genes listed for only part of it)
(1) Tetrahydrofolate => 5,10-Methylenetetrahydrofolate. 5,10-Methylenetetrahydrofolate + Glycine + H2O <=> Tetrahydrofolate + L-Serine (R00945, EC 2.1.2.1). Catalysed by glycine hydroxymethyltransferase: NIES50_16770.
(2) 5,10-Methylenetetrahydrofolate <=> 5,10-Methenyltetrahydrofolate. 5,10-Methylenetetrahydrofolate + NADP+ <=> 5,10-Methenyltetrahydrofolate + NADPH (R01220, EC 1.5.1.5). Catalysed by methylenetetrahydrofolate dehydrogenase (NADP+) / methenyltetrahydrofolate cyclohydrolase: NIES50_51990.
(3) 5,10-Methenyltetrahydrofolate <=> 10-Formyltetrahydrofolate. 5,10-Methenyltetrahydrofolate + H2O <=> 10-Formyltetrahydrofolate + H+ (R01655, EC 3.5.4.9). Catalysed by methylenetetrahydrofolate dehydrogenase (NADP+) / methenyltetrahydrofolate cyclohydrolase: NIES50_51990.
(4) 10-Formyltetrahydrofolate => Tetrahydrofolate. Reaction R00943. No gene is listed for this step.

## Further reactions
Chorismate <=> 4-Hydroxybenzoate. 4-Hydroxybenzoate + Pyruvate <=> Chorismate (R01302, EC 4.1.3.40). Catalysed by chorismate lyase: NIES50_01780.
4-Hydroxybenzoate + all-trans-Polyprenyl diphosphate => 4-Hydroxy-3-polyprenylbenzoate. all-trans-Polyprenyl diphosphate + 4-Hydroxybenzoate <=> 4-Hydroxy-3-polyprenylbenzoate + Diphosphate (R05000, EC 2.5.1.39). Catalysed by 4-hydroxybenzoate polyprenyltransferase: ubiA_1 (NIES50_14800).
4-Hydroxy-3-polyprenylbenzoate => 2-Polyprenylphenol. 2-Polyprenylphenol + CO2 <=> 4-Hydroxy-3-polyprenylbenzoate (R04985, EC 4.1.1.98). Catalysed by 4-hydroxy-3-polyprenylbenzoate decarboxylase: NIES50_35210; flavin prenyltransferase: NIES50_13660.
2-Polyprenyl-6-methoxyphenol => 2-Methoxy-6-all-trans-polyprenyl-1,4-benzoquinol. 2-Polyprenyl-6-methoxyphenol + Oxygen <=> 2-Methoxy-6-all-trans-polyprenyl-1,4-benzoquinol + H2O (R12658, EC 1.14.13.-). Catalysed by 2-octaprenyl-6-methoxyphenol hydroxylase: NIES50_33870.
Coproporphyrin III => Fe-coproporphyrin III. Fe-coproporphyrin III + 2 H+ <=> Coproporphyrin III + Fe2+ (R11329, EC 4.99.1.9). Catalysed by protoporphyrin/coproporphyrin ferrochelatase: NIES50_11620, NIES50_16720.
L-Kynurenine => 3-Hydroxy-L-kynurenine. L-Kynurenine + Oxygen + NADPH + H+ <=> 3-Hydroxy-L-kynurenine + NADP+ + H2O (R01960, EC 1.14.13.9). Catalysed by kynurenine 3-monooxygenase: NIES50_27380.
D-Fructose 6-phosphate => D-Mannose 6-phosphate. D-Mannose 6-phosphate <=> D-Fructose 6-phosphate (R00772, EC 5.3.1.8). Catalysed by mannose-6-phosphate isomerase: NIES50_29040, NIES50_66480.
7,8-Dihydroneopterin => 6-(Hydroxymethyl)-7,8-dihydropterin. 7,8-Dihydroneopterin <=> Glycolaldehyde + 6-(Hydroxymethyl)-7,8-dihydropterin (R03504, EC 4.1.2.25). Catalysed by 7,8-dihydroneopterin aldolase/epimerase/oxygenase: NIES50_15630.
6-(Hydroxymethyl)-7,8-dihydropterin => Dihydropteroate. 6-(Hydroxymethyl)-7,8-dihydropterin + 4-Aminobenzoate <=> Dihydropteroate + H2O (R03066, EC 2.5.1.15). Catalysed by dihydropteroate synthase: NIES50_12010.
6-Hydroxymethyl-7,8-dihydropterin diphosphate => Dihydropteroate. 6-Hydroxymethyl-7,8-dihydropterin diphosphate + 4-Aminobenzoate <=> Diphosphate + Dihydropteroate (R03067, EC 2.5.1.15). Catalysed by dihydropteroate synthase: NIES50_12010.
Dihydropteroate => Dihydrofolate. ATP + Dihydropteroate + L-Glutamate <=> ADP + Orthophosphate + Dihydrofolate (R02237, EC 6.3.2.12, 6.3.2.17). Catalysed by dihydrofolate synthase / folylpolyglutamate synthase: NIES50_10780.
D-Glucose 1-phosphate => UDP-glucose. UTP + D-Glucose 1-phosphate <=> Diphosphate + UDP-glucose (R00289, EC 2.7.7.9). Catalysed by UTP--glucose-1-phosphate uridylyltransferase: NIES50_40970.
UDP-glucose => UDP-glucuronate. UDP-glucose + H2O + 2 NAD+ <=> UDP-glucuronate + 2 NADH + 2 H+ (R00286, EC 1.1.1.22). Catalysed by UDPglucose 6-dehydrogenase: NIES50_08550.
2-Oxo-3-hydroxy-4-phosphobutanoate <=> O-Phospho-4-hydroxy-L-threonine. O-Phospho-4-hydroxy-L-threonine + 2-Oxoglutarate <=> 2-Oxo-3-hydroxy-4-phosphobutanoate + L-Glutamate (R05085, EC 2.6.1.52). Catalysed by phosphoserine aminotransferase: NIES50_27440.
3-Amino-2-oxopropyl phosphate => Pyridoxine phosphate. 3-Amino-2-oxopropyl phosphate + 1-Deoxy-D-xylulose 5-phosphate <=> Pyridoxine phosphate + Orthophosphate + 2 H2O (R05838, EC 2.6.99.2). Catalysed by pyridoxine 5-phosphate synthase: NIES50_52050.
Pyridoxine phosphate => Pyridoxal phosphate. Pyridoxine phosphate + Oxygen <=> Hydrogen peroxide + Pyridoxal phosphate (R00278, EC 1.4.3.5). Catalysed by pyridoxamine 5'-phosphate oxidase: NIES50_13200, NIES50_33190.
D-4'-Phosphopantothenate => (R)-4'-Phosphopantothenoyl-L-cysteine. CTP + D-4'-Phosphopantothenate + L-Cysteine <=> CMP + Diphosphate + (R)-4'-Phosphopantothenoyl-L-cysteine (R04231, EC 6.3.2.5). Catalysed by phosphopantothenoylcysteine decarboxylase / phosphopantothenate---cysteine ligase: NIES50_57420.
(R)-4'-Phosphopantothenoyl-L-cysteine => Pantetheine 4'-phosphate. (R)-4'-Phosphopantothenoyl-L-cysteine <=> Pantetheine 4'-phosphate + CO2 (R03269, EC 4.1.1.36). Catalysed by phosphopantothenoylcysteine decarboxylase / phosphopantothenate---cysteine ligase: NIES50_57420.
5-Amino-6-(1-D-ribitylamino)uracil => 5-Amino-5-(4-hydroxybenzyl)-6-(D-ribitylimino)-5,6-dihydrouracil. 5-Amino-6-(1-D-ribitylamino)uracil + L-Tyrosine + S-Adenosyl-L-methionine <=> 5-Amino-5-(4-hydroxybenzyl)-6-(D-ribitylimino)-5,6-dihydrouracil + Iminoglycine + L-Methionine + 5'-Deoxyadenosine (R12161, EC 2.5.1.147). Catalysed by 5-amino-6-(D-ribitylamino)uracil---L-tyrosine 4-hydroxyphenyl transferase: NIES50_14340.
5-Amino-5-(4-hydroxybenzyl)-6-(D-ribitylimino)-5,6-dihydrouracil => 7,8-Didemethyl-8-hydroxy-5-deazariboflavin. 5-Amino-5-(4-hydroxybenzyl)-6-(D-ribitylimino)-5,6-dihydrouracil + S-Adenosyl-L-methionine <=> 7,8-Didemethyl-8-hydroxy-5-deazariboflavin + Ammonia + L-Methionine + 5'-Deoxyadenosine (R12162, EC 4.3.1.32). Catalysed by 7,8-didemethyl-8-hydroxy-5-deazariboflavin synthase: NIES50_27110.
7,8-Diaminononanoate => Dethiobiotin. ATP + 7,8-Diaminononanoate + CO2 <=> ADP + Orthophosphate + Dethiobiotin (R03182, EC 6.3.3.3). Catalysed by dethiobiotin synthetase: NIES50_10200.
(2R)-O-Phospho-3-sulfolactate => (2R)-3-Sulfolactate. (2R)-O-Phospho-3-sulfolactate + H2O <=> (2R)-3-Sulfolactate + Orthophosphate (R05789, EC 3.1.3.71). Catalysed by 2-phosphosulfolactate phosphatase: NIES50_50690, NIES50_51800.
Pantothenate => D-4'-Phosphopantothenate. ATP + Pantothenate <=> ADP + D-4'-Phosphopantothenate (R03018, EC 2.7.1.33). Catalysed by type III pantothenate kinase: NIES50_29620.
Dephospho-CoA => CoA. ATP + Dephospho-CoA <=> ADP + CoA (R00130, EC 2.7.1.24). Catalysed by dephospho-CoA kinase: NIES50_25330.
3-Aminopropanal => beta-Alanine. 3-Aminopropanal + NAD+ + H2O <=> beta-Alanine + NADH + H+ (R00904, EC 1.2.1.3). Catalysed by aldehyde dehydrogenase (NAD+): NIES50_19680, NIES50_44550.
gamma-L-Glutamyl-L-cysteine => Glutathione. ATP + gamma-L-Glutamyl-L-cysteine + Glycine <=> ADP + Orthophosphate + Glutathione (R00497, EC 6.3.2.3). Catalysed by glutathione synthase: NIES50_05650.
7,8-Dihydroneopterin 3'-triphosphate => 7,8-Dihydroneopterin. 7,8-Dihydroneopterin 3'-triphosphate + 3 H2O <=> 7,8-Dihydroneopterin + 3 Orthophosphate (R04620, EC 3.1.3.1). Catalysed by alkaline phosphatase D: NIES50_34830.
Chorismate => 4-Amino-4-deoxychorismate. Chorismate + L-Glutamine <=> 4-Amino-4-deoxychorismate + L-Glutamate (R01716, EC 2.6.1.85). Catalysed by para-aminobenzoate synthetase component I: NIES50_38500.
4-Amino-4-deoxychorismate => 4-Aminobenzoate. 4-Amino-4-deoxychorismate <=> 4-Aminobenzoate + Pyruvate (R05553, EC 4.1.3.38). Catalysed by 4-amino-4-deoxychorismate lyase: NIES50_55920.
Phytyl diphosphate + Homogentisate => 2-Methyl-6-phytylquinol. Phytyl diphosphate + Homogentisate <=> 2-Methyl-6-phytylquinol + Diphosphate + CO2 (R07500, EC 2.5.1.115). Catalysed by homogentisate phytyltransferase / homogentisate geranylgeranyltransferase: ubiA_2 (NIES50_25370).
2,3-Dimethyl-5-phytylquinol <=> gamma-Tocopherol (R07502, EC 5.5.1.24). Catalysed by tocopherol cyclase: NIES50_17630.
gamma-Tocopherol => alpha-Tocopherol. S-Adenosyl-L-methionine + gamma-Tocopherol <=> S-Adenosyl-L-homocysteine + alpha-Tocopherol (R07236, EC 2.1.1.95). Catalysed by tocopherol O-methyltransferase: NIES50_25380.
2-Methyl-6-phytylquinol <=> delta-Tocopherol (R07503, EC 5.5.1.24). Catalysed by tocopherol cyclase: NIES50_17630.
delta-Tocopherol => beta-Tocopherol. delta-Tocopherol + S-Adenosyl-L-methionine <=> beta-Tocopherol + S-Adenosyl-L-homocysteine (R07504, EC 2.1.1.95). Catalysed by tocopherol O-methyltransferase: NIES50_25380.
Heme => Heme O. Heme + H2O + trans,trans-Farnesyl diphosphate <=> Heme O + Diphosphate (R07411, EC 2.5.1.141). Catalysed by heme o synthase: NIES50_45050.
Heme O => Heme A. Heme O + H2O + 2 Acceptor <=> Heme A + 2 Reduced acceptor (R07412, EC 1.17.99.9). Catalysed by heme a synthase: NIES50_45060.
GTP => 7,8-Dihydroneopterin 3'-triphosphate. GTP + H2O <=> 7,8-Dihydroneopterin 3'-triphosphate + Formate (R00424, EC 3.5.4.16). Catalysed by GTP cyclohydrolase IA: NIES50_14980.
7,8-Dihydroneopterin 3'-triphosphate => 6-Pyruvoyltetrahydropterin. 7,8-Dihydroneopterin 3'-triphosphate <=> 6-Pyruvoyltetrahydropterin + Triphosphate (R04286, EC 4.2.3.12). Catalysed by 6-pyruvoyltetrahydropterin/6-carboxytetrahydropterin synthase: NIES50_28730, NIES50_31980.
4-Methyl-5-(2-phosphooxyethyl)thiazole + 4-Amino-5-hydroxymethyl-2-methylpyrimidine diphosphate => Thiamin monophosphate. 4-Amino-5-hydroxymethyl-2-methylpyrimidine diphosphate + 4-Methyl-5-(2-phosphooxyethyl)thiazole <=> Diphosphate + Thiamin monophosphate (R03223, EC 2.5.1.3). Catalysed by thiamine-phosphate pyrophosphorylase: NIES50_66610.
NAD+ => NADP+. ATP + NAD+ <=> ADP + NADP+ (R00104, EC 2.7.1.23). Catalysed by NAD+ kinase: NIES50_31590, NIES50_43260.
Tetrahydrofolate <=> THF-L-glutamate. ATP + Tetrahydrofolate + L-Glutamate <=> ADP + Orthophosphate + THF-L-glutamate (R00942, EC 6.3.2.17). Catalysed by dihydrofolate synthase / folylpolyglutamate synthase: NIES50_10780.
Thiamine => 5-(2-Hydroxyethyl)-4-methylthiazole + 4-Amino-5-hydroxymethyl-2-methylpyrimidine. Thiamine + H2O <=> 4-Amino-5-hydroxymethyl-2-methylpyrimidine + 5-(2-Hydroxyethyl)-4-methylthiazole + H+ (R02133, EC 3.5.99.2). Catalysed by thiaminase (transcriptional activator TenA): NIES50_43240.
4-Amino-5-hydroxymethyl-2-methylpyrimidine => 4-Amino-2-methyl-5-(phosphooxymethyl)pyrimidine. ATP + 4-Amino-5-hydroxymethyl-2-methylpyrimidine <=> ADP + 4-Amino-2-methyl-5-(phosphooxymethyl)pyrimidine (R03471, EC 2.7.1.49). Catalysed by hydroxymethylpyrimidine/phosphomethylpyrimidine kinase: NIES50_13760.
Enzyme N6-(dihydrolipoyl)lysine <=> Enzyme N6-(lipoyl)lysine. Enzyme N6-(dihydrolipoyl)lysine + NAD+ <=> Enzyme N6-(lipoyl)lysine + NADH + H+ (R07618, EC 1.8.1.4). Catalysed by dihydrolipoyl dehydrogenase: NIES50_31660.
L-Methionine => S-Adenosyl-L-methionine. Orthophosphate + Diphosphate + S-Adenosyl-L-methionine <=> ATP + L-Methionine + H2O (R00177, EC 2.5.1.6). Catalysed by S-adenosylmethionine synthetase: NIES50_21620.
Nicotinate => Nicotinate D-ribonucleotide. Nicotinate D-ribonucleotide + Diphosphate + ADP + Orthophosphate <=> Nicotinate + 5-Phospho-alpha-D-ribose 1-diphosphate + ATP + H2O + H+ (R01724, EC 6.3.4.21). Catalysed by nicotinate phosphoribosyltransferase: NIES50_37990.
Cob(I)alamin => Cobamide coenzyme. ATP + Cob(I)alamin <=> Triphosphate + Cobamide coenzyme (R01492, EC 2.5.1.17). Catalysed by cob(I)alamin adenosyltransferase: NIES50_07720; cob(I)alamin adenosyltransferase: NIES50_00540, NIES50_63090.
3-(4-Hydroxyphenyl)pyruvate => Homogentisate. 3-(4-Hydroxyphenyl)pyruvate + Oxygen <=> Homogentisate + CO2 (R02521, EC 1.13.11.27). Catalysed by 4-hydroxyphenylpyruvate dioxygenase: NIES50_42750.
L-Cysteine => [Enzyme]-S-sulfanylcysteine. [Enzyme]-cysteine + L-Cysteine <=> [Enzyme]-S-sulfanylcysteine + L-Alanine (R07460, EC 2.8.1.7). Catalysed by cysteine desulfurase: NIES50_00150, NIES50_11550, NIES50_26680, NIES50_37370, NIES50_56520.
Octanoic acid => [Lipoyl-carrier protein E2]-N6-octanoyl-L-lysine. ATP + Octanoic acid + Lipoyl-carrier protein E2 <=> [Lipoyl-carrier protein E2]-N6-octanoyl-L-lysine + AMP + Diphosphate (R12429, EC 6.3.1.20). Catalysed by lipoate---protein ligase: NIES50_02620.
THF-polyglutamate <=> THF-polyglutamate. ATP + THF-polyglutamate(n) + L-Glutamate <=> ADP + Orthophosphate + THF-polyglutamate(n+1) (R04241, EC 6.3.2.17). Catalysed by dihydrofolate synthase / folylpolyglutamate synthase: NIES50_10780.

## Other genes on the map
NIES50_15280: 2-amino-4-hydroxy-6-hydroxymethyldihydropteridine pyrophosphokinase [K00950; EC 2.7.6.3]

This pathway is Biosynthesis of cofactors - Aulosira laxa.
KEGG pathway alax01240

## Modules complete in this genome
Adenine ribonucleotide biosynthesis, IMP => ADP,ATP (M00049)
Pyrimidine ribonucleotide biosynthesis, UMP => UDP/UTP,CDP/CTP (M00052)
NAD biosynthesis, aspartate => quinolinate => NAD (M00115)
Heme biosynthesis, plants and bacteria, glutamate => heme (M00121)
Lipoic acid biosynthesis, plants and bacteria, octanoyl-ACP => dihydrolipoyl-E2/H (M00881)
Molybdenum cofactor biosynthesis, GTP => molybdenum cofactor (M00880)
Phylloquinone biosynthesis, chorismate (+ phytyl-PP) => phylloquinol (M00932)
Biotin biosynthesis, BioU pathway, pimeloyl-ACP/CoA => biotin (M00950)
